P3_C4 (Mvgnu/glyclact): Alternate Carbon and Nitrogen source, Dipeptide Metabolism
Organism: an organism or community that the file does not name
13 reactions and 1 gene.
The model file names no subsystems; reactions are grouped by the subsystem or pathway that their identifiers have in BiGG, VMH, KEGG or MetaCyc, so a group may be only a fragment of its pathway.

reaction | equation | compartment | EC | gene rule | PMID
AMPTASEAH: Aminopeptidase  Ala His | L alaninylhistidine + H2O -> L-Alanine + L-Histidine | cytosol | - | ACBEEBDG_05842 | -
AMPTASEAL: Aminopeptidase  Ala Leu | L alaninylleucine + H2O -> L-Alanine + L-Leucine | cytosol | - | ACBEEBDG_05842 | -
LEULEULAPc: Hydrolysis of Leucylleucine in the small intestine for cellular uptake | H2O + Leucylleucine <-> 2 L-Leucine | cytosol | 3.4.13 | ACBEEBDG_05842 | -
AMPTASEAT: Aminopeptidase  Ala Thr | L alaninylthreonine + H2O -> L-Alanine + L-Threonine | cytosol | - | ACBEEBDG_05842 | -
AMPTASEATRP: Aminopeptidase  Ala Trp | L alaninyltryptophan + H2O -> L-Alanine + L-Tryptophan | cytosol | - | ACBEEBDG_05842 | -
AMPTASEGGLN: Aminopeptidase  Gly Gln | L glycinylglutamine + H2O -> L-Glutamine + Glycine | cytosol | - | ACBEEBDG_05842 | -
AMPTASEGGLU: Aminopeptidase  Gly Glu | L glycinylglutamate + H2O -> L-Glutamate + Glycine | cytosol | - | ACBEEBDG_05842 | -
AMPTASEGM: Aminopeptidase  Gly Met | L Glycinylmethionine + H2O -> Glycine + L-Methionine | cytosol | - | ACBEEBDG_05842 | -
AMPTASEGS: Aminopeptidase  Gly Ser | L glycinylserine + H2O -> Glycine + L-Serine | cytosol | - | ACBEEBDG_05842 | -
AMPTASEHG: Aminopeptidase  His Gly | H2O + L histidinylglycine -> Glycine + L-Histidine | cytosol | - | ACBEEBDG_05842 | -
AMPTASEHH: Aminopeptidase  His His | H2O + L histidinylhistidine -> 2 L-Histidine | cytosol | - | ACBEEBDG_05842 | -
GLYGLYCNc: Hydrolysis of glycylycine for uptake | Glycylglycine + H2O -> 2 Glycine | cytosol | - | ACBEEBDG_05842 | -
GLYPHEHYc: Hydrolysis of glycylphenylalanine | Glycylphenylalanine + H2O -> Glycine + L-Phenylalanine | cytosol | 3.4.11.2 | ACBEEBDG_05842 | -